# Propanoate metabolism - Geobacter sp. FeAm09
KEGG pathway gef00640
Organism: Geobacter sp. FeAm09 (Prokaryotes > Bacteria > Thermodesulfobacteriota > Geobacter)
The steps and any description are KEGG's general ones. This genome's genes are matched to them by orthology.
Class: Metabolism > Carbohydrate metabolism

Reactions
  (S)-Methylmalonyl-CoA <=> (R)-Methylmalonyl-CoA. (R)-Methylmalonyl-CoA <=> (S)-Methylmalonyl-CoA (R02765, EC 5.1.99.1). Catalysed by methylmalonyl-CoA/ethylmalonyl-CoA epimerase: mce (FO488_16390).
  (R)-Methylmalonyl-CoA <=> Succinyl-CoA (R00833, EC 5.4.99.2). Catalysed by methylmalonyl-CoA mutase, C-terminal domain: FO488_03265.
  (Z)-But-2-ene-1,2,3-tricarboxylate <=> (2S,3R)-3-Hydroxybutane-1,2,3-tricarboxylate. (2S,3R)-3-Hydroxybutane-1,2,3-tricarboxylate <=> (Z)-But-2-ene-1,2,3-tricarboxylate + H2O (R04425, EC 4.2.1.99). Catalysed by aconitate hydratase 2 / 2-methylisocitrate dehydratase: FO488_09090; aconitate hydratase A / 2-methylisocitrate dehydratase: FO488_10985.
  Propanoyl phosphate <=> Propanoyl-CoA. Propanoyl-CoA + Orthophosphate <=> Propanoyl phosphate + CoA (R00921, EC 2.3.1.8). Catalysed by phosphate acetyltransferase: pta (FO488_06110).
  Enzyme N6-(dihydrolipoyl)lysine => Enzyme N6-(lipoyl)lysine. Enzyme N6-(dihydrolipoyl)lysine + NAD+ <=> Enzyme N6-(lipoyl)lysine + NADH + H+ (R07618, EC 1.8.1.4). Catalysed by dihydrolipoyl dehydrogenase: lpdA (FO488_10990).
  Propanoate <=> Propanoyl phosphate. ATP + Propanoate <=> ADP + Propanoyl phosphate (R01353, EC 2.7.2.1). Catalysed by acetate kinase: FO488_03305, FO488_08045.
  Propenoyl-CoA => Propanoyl-CoA. Propanoyl-CoA + NADP+ <=> Propenoyl-CoA + NADPH + H+ (R00919, EC 1.3.1.-). Catalysed by acrylyl-CoA reductase (NADPH): FO488_14745.
  Acetyl-CoA => Malonyl-CoA. ATP + Acetyl-CoA + HCO3- <=> ADP + Orthophosphate + Malonyl-CoA (R00742, EC 6.4.1.2). Catalysed by acetyl-CoA carboxylase, biotin carboxylase subunit: accC (FO488_11045); acetyl-CoA carboxylase carboxyl transferase subunit alpha: FO488_05140; acetyl-CoA carboxylase carboxyl transferase subunit beta: FO488_06335; acetyl-CoA carboxylase biotin carboxyl carrier protein: accB (FO488_11050).
  (S)-Methylmalonyl-CoA => Propanoyl-CoA. (S)-Methylmalonyl-CoA <=> Propanoyl-CoA + CO2 (R00923, EC 4.1.1.-). Catalysed by methylmalonyl-CoA decarboxylase: scpB (FO488_05230).
  Succinate <=> Succinyl-CoA. ATP + Succinate + CoA <=> ADP + Orthophosphate + Succinyl-CoA (R00405, EC 6.2.1.5). Catalysed by succinyl-CoA synthetase beta subunit: sucC (FO488_05175).
  Glycerone phosphate => Methylglyoxal. Glycerone phosphate <=> Methylglyoxal + Orthophosphate (R01016, EC 4.2.3.3). Catalysed by methylglyoxal synthase: FO488_09135.
